A KEGG organism pathway
Organism: Monopterus albus (swamp eel) (Eukaryotes > Animals > Fishes > other Teleostei)
Projected from a reference pathway through KEGG orthologs, so not all of it need apply to this organism.

[Reaction sequence 1]
1) ADP => dADP. dADP + Thioredoxin disulfide + H2O <=> Thioredoxin + ADP (R02017, EC 1.17.4.1). Catalysed by ribonucleoside-diphosphate reductase subunit M1: rrm1 (109974364); ribonucleoside-diphosphate reductase subunit M2: 109953831, rrm2b (109958595), rrm2 (109974456).
2) dADP <=> dATP. ATP + dADP <=> ADP + dATP (R01137, EC 2.7.4.6). Catalysed by nucleoside-diphosphate kinase: nme4 (109958877), nme3 (109958895), 109965170, nme7 (109965732), 109967545, nme6 (109970038); adenylate/nucleoside-diphosphate kinase: ak9 (109952684).
3) New starting compound: GDP => dGDP. dGDP + Thioredoxin disulfide + H2O <=> GDP + Thioredoxin (R02019, EC 1.17.4.1). Catalysed by ribonucleoside-diphosphate reductase subunit M1: rrm1; ribonucleoside-diphosphate reductase subunit M2: 109953831, rrm2b, rrm2.
4) dGDP <=> dGTP. ATP + dGDP <=> ADP + dGTP (R01857, EC 2.7.4.6). Catalysed by nucleoside-diphosphate kinase: nme4, nme3, 109965170, nme7, 109967545, nme6; adenylate/nucleoside-diphosphate kinase: ak9.
5) New starting compound: CDP => dCDP. dCDP + Thioredoxin disulfide + H2O <=> Thioredoxin + CDP (R02024, EC 1.17.4.1). Catalysed by ribonucleoside-diphosphate reductase subunit M1: rrm1; ribonucleoside-diphosphate reductase subunit M2: 109953831, rrm2b, rrm2.
6) dCDP <=> dCTP. ATP + dCDP <=> ADP + dCTP (R02326, EC 2.7.4.6). Catalysed by nucleoside-diphosphate kinase: nme4, nme3, 109965170, nme7, 109967545, nme6; adenylate/nucleoside-diphosphate kinase: ak9.
7) New starting compound: UDP <=> dUDP. dUDP + Thioredoxin disulfide + H2O <=> Thioredoxin + UDP (R02018, EC 1.17.4.1). Catalysed by ribonucleoside-diphosphate reductase subunit M1: rrm1; ribonucleoside-diphosphate reductase subunit M2: 109953831, rrm2b, rrm2.
8) dUDP <=> dUTP. ATP + dUDP <=> ADP + dUTP (R02331, EC 2.7.4.6). Catalysed by nucleoside-diphosphate kinase: nme4, nme3, 109965170, nme7, 109967545, nme6; adenylate/nucleoside-diphosphate kinase: ak9.

[Reaction sequence 2]
1) UDP <=> dUDP. Reaction R02018 (rrm1, 109953831, rrm2b, rrm2), as in step 7 of reaction sequence 1.
2) dUDP <=> dUTP. Reaction R02331 (nme4, nme3, 109965170, nme7, 109967545, nme6, ak9), as in step 8 of reaction sequence 1.
3) dUTP => dUMP. dUTP + H2O <=> dUMP + Diphosphate (R02100, EC 3.6.1.23). Catalysed by dUTP diphosphatase: dut (109963308).
4) dUMP => dTMP. dUMP + 5,10-Methylenetetrahydrofolate <=> Dihydrofolate + dTMP (R02101, EC 2.1.1.45). Catalysed by thymidylate synthase: tyms (109951769).
5) dTMP => dTDP. ATP + dTMP <=> ADP + dTDP (R02094, EC 2.7.4.9). Catalysed by dTMP kinase: dtymk (109965758).
6) dTDP <=> dTTP. ATP + dTDP <=> ADP + dTTP (R02093, EC 2.7.4.6). Catalysed by nucleoside-diphosphate kinase: nme4, nme3, 109965170, nme7, 109967545, nme6; adenylate/nucleoside-diphosphate kinase: ak9.

[Reaction sequence 3]
1) IMP => N6-(1,2-Dicarboxyethyl)-AMP. GTP + IMP + L-Aspartate <=> GDP + Orthophosphate + N6-(1,2-Dicarboxyethyl)-AMP (R01135, EC 6.3.4.4). Catalysed by adenylosuccinate synthase: adss2 (109960394), adss2l (109960416), adss1 (109968341).
2) N6-(1,2-Dicarboxyethyl)-AMP => AMP. N6-(1,2-Dicarboxyethyl)-AMP <=> Fumarate + AMP (R01083, EC 4.3.2.2). Catalysed by adenylosuccinate lyase: adsl (109972434).
3) AMP <=> ADP. ATP + AMP <=> 2 ADP (R00127, EC 2.7.4.3). Catalysed by adenylate kinase: ak5 (109955371), ak8 (109957431), ak1 (109960585), ak4 (109961734), ak7a (109962394), ak7b (109969041), ak2 (109970746); adenylate kinase: ak6 (109959705); adenylate/nucleoside-diphosphate kinase: ak9. Alternatively: Nucleoside triphosphate + AMP <=> NDP + ADP (R00333, EC 2.7.4.10). Catalysed by nucleoside-triphosphate--adenylate kinase: ak3 (109963435).
4) ADP <=> ATP. ATP + NDP <=> ADP + Nucleoside triphosphate (R00331, EC 2.7.4.6). Catalysed by nucleoside-diphosphate kinase: nme4, nme3, 109965170, nme7, 109967545, nme6; adenylate/nucleoside-diphosphate kinase: ak9.

[Reaction sequence 4]
1) IMP => Xanthosine 5'-phosphate. IMP + NAD+ + H2O <=> Xanthosine 5'-phosphate + NADH + H+ (R01130, EC 1.1.1.205). Catalysed by IMP dehydrogenase: impdh1b (109959830), impdh1a (109967488), impdh2 (109973771).
2) Xanthosine 5'-phosphate => GMP. ATP + Xanthosine 5'-phosphate + Ammonia <=> AMP + Diphosphate + GMP (R01230, EC 6.3.5.2). Catalysed by GMP synthase (glutamine-hydrolysing): gmps (109960342). Alternatively: ATP + Xanthosine 5'-phosphate + L-Glutamine + H2O <=> AMP + Diphosphate + GMP + L-Glutamate (R01231, EC 6.3.5.2). Catalysed by GMP synthase (glutamine-hydrolysing): gmps.
3) GMP <=> GDP. ATP + GMP <=> ADP + GDP (R00332, EC 2.7.4.8). Catalysed by guanylate kinase: guk1b (109967409).
4) GDP <=> GTP. ATP + GDP <=> ADP + GTP (R00330, EC 2.7.4.6). Catalysed by nucleoside-diphosphate kinase: nme4, nme3, 109965170, nme7, 109967545, nme6; adenylate/nucleoside-diphosphate kinase: ak9.

[Reaction sequence 5]
1) UMP <=> UDP. ATP + UMP <=> ADP + UDP (R00158, EC 2.7.4.14). Catalysed by UMP-CMP kinase: cmpk1 (109951943); UMP-CMP kinase 2, mitochondrial: cmpk2 (109955070).
2) UDP <=> UTP. ATP + UDP <=> ADP + UTP (R00156, EC 2.7.4.6). Catalysed by nucleoside-diphosphate kinase: nme4, nme3, 109965170, nme7, 109967545, nme6; adenylate/nucleoside-diphosphate kinase: ak9.
3) UTP => CTP. ATP + UTP + Ammonia <=> ADP + Orthophosphate + CTP (R00571, EC 6.3.4.2). Catalysed by CTP synthase: 109954663, ctps1a (109963688). Alternatively: ATP + UTP + L-Glutamine + H2O <=> ADP + Orthophosphate + CTP + L-Glutamate (R00573, EC 6.3.4.2). Catalysed by CTP synthase: 109954663, ctps1a.
4) CTP <=> CDP. ATP + CDP <=> ADP + CTP (R00570, EC 2.7.4.6). Catalysed by nucleoside-diphosphate kinase: nme4, nme3, 109965170, nme7, 109967545, nme6; adenylate/nucleoside-diphosphate kinase: ak9.

[Reaction sequence 6 (genes listed for only part of it)]
1) AMP => IMP. AMP + H2O <=> IMP + Ammonia (R00181, EC 3.5.4.6). Catalysed by AMP deaminase: ampd3b (109956363), ampd2a (109964474), ampd3a (109964955), ampd1 (109967184), ampd2b (109970504).
2) IMP => Inosine. IMP + H2O <=> Inosine + Orthophosphate (R01126, EC 3.1.3.5). Catalysed by 5'-nucleotidase: 109956373, nt5c2b (109957881), 109962310, 109963467, nt5c2a (109964336), 109968368, nt5m (109972855), nt5c1aa (109974599); 5'-nucleotidase: nt5e (109971316).
3) From the substrate of step 1: AMP => Adenosine. AMP + H2O <=> Adenosine + Orthophosphate (R00183, EC 3.1.3.5). Catalysed by 5'-nucleotidase: 109956373, nt5c2b, 109962310, 109963467, nt5c2a, 109968368, nt5m, nt5c1aa; 5'-nucleotidase: nt5e.
4) Adenosine => Inosine. Adenosine + H2O <=> Inosine + Ammonia (R01560, EC 3.5.4.4). Catalysed by adenosine deaminase: ada (109952547); purine-nucleoside/S-methyl-5'-thioadenosine phosphorylase / adenosine deaminase: lacc1 (109971939); adenosine deaminase CECR1: ada2a (109961861).
5) Inosine <=> Hypoxanthine. Inosine + Orthophosphate <=> Hypoxanthine + alpha-D-Ribose 1-phosphate (R01863, EC 2.4.2.1). Catalysed by purine-nucleoside phosphorylase: pnp5b (109951579), pnp6 (109952935), pnp4a (109966348), pnp5a (109971453); purine-nucleoside/S-methyl-5'-thioadenosine phosphorylase / adenosine deaminase: lacc1.
6) Hypoxanthine => Xanthine. Reaction R01768 or R01769. No gene is listed for this step.
7) Xanthine => Urate. Reaction R02103 or R02107. No gene is listed for this step.

[Reaction sequence 7 (genes listed for only part of it)]
1) GMP => Guanosine. GMP + H2O <=> Guanosine + Orthophosphate (R01227, EC 3.1.3.5). Catalysed by 5'-nucleotidase: 109956373, nt5c2b, 109962310, 109963467, nt5c2a, 109968368, nt5m, nt5c1aa; 5'-nucleotidase: nt5e.
2) Guanosine <=> Guanine. Guanosine + Orthophosphate <=> Guanine + alpha-D-Ribose 1-phosphate (R02147, EC 2.4.2.1). Catalysed by purine-nucleoside phosphorylase: pnp5b, pnp6, pnp4a, pnp5a; purine-nucleoside/S-methyl-5'-thioadenosine phosphorylase / adenosine deaminase: lacc1.
3) Guanine => Xanthine. Guanine + H2O <=> Xanthine + Ammonia (R01676, EC 3.5.4.3). Catalysed by guanine deaminase: gda (109956936).
4) Xanthine => Urate. Reaction R02103 or R02107. No gene is listed for this step.

[Further reactions]
ADP => AMP. ADP + H2O <=> AMP + Orthophosphate (R00122, EC 3.6.1.5). Catalysed by apyrase: entpd3 (109958277), entpd1 (109962955).
Adenine <=> AMP. AMP + Diphosphate <=> Adenine + 5-Phospho-alpha-D-ribose 1-diphosphate (R00190, EC 2.4.2.7). Catalysed by adenine phosphoribosyltransferase: aprt (109964332).
Hypoxanthine => IMP. IMP + Diphosphate <=> Hypoxanthine + 5-Phospho-alpha-D-ribose 1-diphosphate (R01132, EC 2.4.2.8). Catalysed by hypoxanthine phosphoribosyltransferase: hprt1 (109957597), hprt1l (109968243).
GDP => GMP. GDP + H2O <=> GMP + Orthophosphate (R00328, EC 3.6.1.5, 3.6.1.6). Catalysed by apyrase: entpd3, entpd1; ectonucleoside triphosphate diphosphohydrolase 5/6: entpd5a (109955156), entpd5b (109962192), entpd6 (109972990); soluble calcium-activated nucleotidase 1: cant1b (109957848), cant1a (109972252); ectonucleoside triphosphate diphosphohydrolase 4: entpd4 (109957004).
GMP => IMP. IMP + Ammonia + NADP+ <=> GMP + NADPH + H+ (R01134, EC 1.7.1.7). Catalysed by GMP reductase: gmpr (109958697), gmpr2 (109974416).
Deoxyguanosine => dGMP. ATP + Deoxyguanosine <=> ADP + dGMP (R01967, EC 2.7.1.113). Catalysed by deoxycitidine/deoxyadenosine/deoxyguanosine kinase: dck (109969767); deoxyguanosine kinase: dguok (109961577).
dGMP => Deoxyguanosine. dGMP + H2O <=> Deoxyguanosine + Orthophosphate (R01968, EC 3.1.3.5, 3.1.3.89). Catalysed by 5'-nucleotidase: 109956373, nt5c2b, 109962310, 109963467, nt5c2a, 109968368, nt5m, nt5c1aa; 5'-deoxynucleotidase: hddc2 (109952220); 5'-nucleotidase: nt5e.
Deoxyguanosine <=> Guanine. Deoxyguanosine + Orthophosphate <=> Guanine + 2-Deoxy-D-ribose 1-phosphate (R01969, EC 2.4.2.1). Catalysed by purine-nucleoside phosphorylase: pnp5b, pnp6, pnp4a, pnp5a.
Guanine => GMP. GMP + Diphosphate <=> Guanine + 5-Phospho-alpha-D-ribose 1-diphosphate (R01229, EC 2.4.2.8). Catalysed by hypoxanthine phosphoribosyltransferase: hprt1, hprt1l.
dGMP <=> dGDP. ATP + dGMP <=> ADP + dGDP (R02090, EC 2.7.4.8). Catalysed by guanylate kinase: guk1b.
CDP => CMP. CDP + H2O <=> CMP + Orthophosphate (R00514, EC 3.6.1.5). Catalysed by apyrase: entpd3, entpd1.
UMP => Uridine. UMP + H2O <=> Uridine + Orthophosphate (R00963, EC 3.1.3.5). Catalysed by 5'-nucleotidase: 109956373, nt5c2b, 109962310, 109963467, nt5c2a, 109968368, nt5m, nt5c1aa; 5'-nucleotidase: nt5e.
Uridine => UMP. ATP + Uridine <=> ADP + UMP (R00964, EC 2.7.1.48). Catalysed by uridine kinase: uckl1b (109964659), uck2a (109965693), 109970559, uck2b (109970634), uck1 (109972339).
Uridine => UMP. GTP + Uridine <=> GDP + UMP (R00968, EC 2.7.1.48). Catalysed by uridine kinase: uckl1b, uck2a, 109970559, uck2b, uck1.
Uridine <=> Uracil. Uridine + Orthophosphate <=> Uracil + alpha-D-Ribose 1-phosphate (R01876, EC 2.4.2.3). Catalysed by uridine phosphorylase: upp2 (109957103), upp1 (109967318).
CMP => Cytidine. CMP + H2O <=> Cytidine + Orthophosphate (R00511, EC 3.1.3.5, 3.1.3.91). Catalysed by 5'-nucleotidase: 109956373, nt5c2b, 109962310, 109963467, nt5c2a, 109968368, nt5m, nt5c1aa; 5'-nucleotidase: nt5e; 7-methylguanosine nucleotidase: nt5c3b (109964248), nt5c3a (109968971).
Cytidine => CMP. ATP + Cytidine <=> ADP + CMP (R00513, EC 2.7.1.48). Catalysed by uridine kinase: uckl1b, uck2a, 109970559, uck2b, uck1.
CMP <=> CDP. ATP + CMP <=> ADP + CDP (R00512, EC 2.7.4.14). Catalysed by UMP-CMP kinase: cmpk1; UMP-CMP kinase 2, mitochondrial: cmpk2.
Cytidine => CMP. GTP + Cytidine <=> GDP + CMP (R00517, EC 2.7.1.48). Catalysed by uridine kinase: uckl1b, uck2a, 109970559, uck2b, uck1.
Cytidine => Uridine. Cytidine + H2O <=> Uridine + Ammonia (R01878, EC 3.5.4.5). Catalysed by cytidine deaminase: cdab (109956259).
dCTP => dCMP. dCTP + H2O <=> dCMP + Diphosphate (R01668, EC 3.6.1.12). Catalysed by dCTP diphosphatase: dctpp1 (109955505).
dCMP => dUMP. dCMP + H2O <=> dUMP + Ammonia (R01663, EC 3.5.4.12). Catalysed by dCMP deaminase: dctd (109973651).
dUMP => dUDP. ATP + dUMP <=> ADP + dUDP (R02098, EC 2.7.4.9). Catalysed by dTMP kinase: dtymk.
dUMP => Deoxyuridine. dUMP + H2O <=> Deoxyuridine + Orthophosphate (R02102, EC 3.1.3.5, 3.1.3.89). Catalysed by 5'-nucleotidase: 109956373, nt5c2b, 109962310, 109963467, nt5c2a, 109968368, nt5m, nt5c1aa; 5'-deoxynucleotidase: hddc2; 5'-nucleotidase: nt5e.
Deoxyuridine => dUMP. ATP + Deoxyuridine <=> ADP + dUMP (R02099, EC 2.7.1.21). Catalysed by thymidine kinase: tk1 (109957850), tk2 (109964330).
dCMP => Deoxycytidine. dCMP + H2O <=> Deoxycytidine + Orthophosphate (R01664, EC 3.1.3.5, 3.1.3.89). Catalysed by 5'-nucleotidase: 109956373, nt5c2b, 109962310, 109963467, nt5c2a, 109968368, nt5m, nt5c1aa; 5'-deoxynucleotidase: hddc2; 5'-nucleotidase: nt5e.
Deoxycytidine => dCMP. ATP + Deoxycytidine <=> ADP + dCMP (R01666, EC 2.7.1.74). Catalysed by deoxycitidine/deoxyadenosine/deoxyguanosine kinase: dck.
dCMP <=> dCDP. ATP + dCMP <=> ADP + dCDP (R01665, EC 2.7.4.14). Catalysed by UMP-CMP kinase: cmpk1; UMP-CMP kinase 2, mitochondrial: cmpk2.
Deoxycytidine => Deoxyuridine. Deoxycytidine + H2O <=> Deoxyuridine + Ammonia (R02485, EC 3.5.4.5). Catalysed by cytidine deaminase: cdab.
dTMP => Thymidine. dTMP + H2O <=> Thymidine + Orthophosphate (R01569, EC 3.1.3.5, 3.1.3.89). Catalysed by 5'-nucleotidase: 109956373, nt5c2b, 109962310, 109963467, nt5c2a, 109968368, nt5m, nt5c1aa; 5'-deoxynucleotidase: hddc2; 5'-nucleotidase: nt5e.
Thymidine => dTMP. ATP + Thymidine <=> ADP + dTMP (R01567, EC 2.7.1.21). Catalysed by thymidine kinase: tk1, tk2.
Thymidine <=> Thymine. Thymidine + Orthophosphate <=> Thymine + 2-Deoxy-D-ribose 1-phosphate (R01570, EC 2.4.2.4). Catalysed by thymidine phosphorylase: tymp (109974602).
dTDP => dTMP. dTDP + H2O <=> dTMP + Orthophosphate (R02092, EC 3.6.1.5). Catalysed by apyrase: entpd3, entpd1.
dTTP => dTDP. dTTP + H2O <=> dTDP + Orthophosphate (R02095, EC 3.6.1.5). Catalysed by apyrase: entpd3, entpd1.
dTTP => dTMP. dTTP + H2O <=> dTMP + Diphosphate (R11323, EC 3.6.1.9, 3.6.1.-). Catalysed by ectonucleotide pyrophosphatase/phosphodiesterase family member 1/3: enpp1 (109962286), 109973202; putative bifunctional nucleoside triphosphate pyrophosphatase / methyltransferase: asmtl (109965509).
Adenosine <=> AMP. ATP + Adenosine <=> ADP + AMP (R00185, EC 2.7.1.20). Catalysed by adenosine kinase: 109961183, adkb (109963030).
Adenosine <=> Adenine. Adenosine + Orthophosphate <=> Adenine + alpha-D-Ribose 1-phosphate (R01561, EC 2.4.2.1). Catalysed by purine-nucleoside phosphorylase: pnp5b, pnp6, pnp4a, pnp5a; purine-nucleoside/S-methyl-5'-thioadenosine phosphorylase / adenosine deaminase: lacc1.
Xanthine => Xanthosine 5'-phosphate. Xanthosine 5'-phosphate + Diphosphate <=> Xanthine + 5-Phospho-alpha-D-ribose 1-diphosphate (R02142, EC 2.4.2.8). Catalysed by hypoxanthine phosphoribosyltransferase: hprt1, hprt1l.
Xanthosine 5'-phosphate => Xanthosine. Xanthosine 5'-phosphate + H2O <=> Xanthosine + Orthophosphate (R02719, EC 3.1.3.5). Catalysed by 5'-nucleotidase: 109956373, nt5c2b, 109962310, 109963467, nt5c2a, 109968368, nt5m, nt5c1aa; 5'-nucleotidase: nt5e.
Xanthosine <=> Xanthine. Xanthosine + Orthophosphate <=> Xanthine + alpha-D-Ribose 1-phosphate (R02297, EC 2.4.2.1). Catalysed by purine-nucleoside phosphorylase: pnp5b, pnp6, pnp4a, pnp5a.
ATP => ADP. ATP + H2O <=> ADP + Orthophosphate (R00086, EC 3.6.1.15, 3.6.1.5). Catalysed by apyrase: entpd3, entpd1; nucleoside-triphosphatase: ntpcr (109960831).
ATP => AMP. ATP + H2O <=> AMP + Diphosphate (R00087, EC 3.6.1.9). Catalysed by ectonucleotide pyrophosphatase/phosphodiesterase family member 1/3: enpp1, 109973202.
GTP => GDP. GTP + H2O <=> GDP + Orthophosphate (R00335, EC 3.6.1.5). Catalysed by apyrase: entpd3, entpd1.
GTP => GMP. GTP + H2O <=> GMP + Diphosphate (R00426, EC 3.6.1.9). Catalysed by ectonucleotide pyrophosphatase/phosphodiesterase family member 1/3: enpp1, 109973202.
UTP => UDP. UTP + H2O <=> UDP + Orthophosphate (R00159, EC 3.6.1.5). Catalysed by apyrase: entpd3, entpd1.
UTP => UMP. UTP + H2O <=> UMP + Diphosphate (R00662, EC 3.6.1.9, 3.6.1.-). Catalysed by ectonucleotide pyrophosphatase/phosphodiesterase family member 1/3: enpp1, 109973202; putative bifunctional nucleoside triphosphate pyrophosphatase / methyltransferase: asmtl.
CTP => CMP. CTP + H2O <=> CMP + Diphosphate (R00515, EC 3.6.1.9, 3.6.1.-). Catalysed by ectonucleotide pyrophosphatase/phosphodiesterase family member 1/3: enpp1, 109973202; putative bifunctional nucleoside triphosphate pyrophosphatase / methyltransferase: asmtl.
CTP => CDP. CTP + H2O <=> CDP + Orthophosphate (R00569, EC 3.6.1.5). Catalysed by apyrase: entpd3, entpd1.
XTP => Xanthosine 5'-phosphate. XTP + H2O <=> Xanthosine 5'-phosphate + Diphosphate (R02720, EC 3.6.1.66). Catalysed by XTP/dITP diphosphohydrolase: itpa (109962086).
dIDP <=> dITP. ATP + dIDP <=> ADP + dITP (R03530, EC 2.7.4.6). Catalysed by nucleoside-diphosphate kinase: nme4, nme3, 109965170, nme7, 109967545, nme6; adenylate/nucleoside-diphosphate kinase: ak9.
dITP => 2'-Deoxyinosine 5'-phosphate. dITP + H2O <=> 2'-Deoxyinosine 5'-phosphate + Diphosphate (R03531, EC 3.6.1.66). Catalysed by XTP/dITP diphosphohydrolase: itpa.
2'-Deoxyinosine 5'-phosphate => Deoxyinosine. 2'-Deoxyinosine 5'-phosphate + H2O <=> Deoxyinosine + Orthophosphate (R12958, EC 3.1.3.5, 3.1.3.89). Catalysed by 5'-nucleotidase: 109956373, nt5c2b, 109962310, 109963467, nt5c2a, 109968368, nt5m, nt5c1aa; 5'-deoxynucleotidase: hddc2; 5'-nucleotidase: nt5e.
Deoxyinosine <=> Hypoxanthine. Deoxyinosine + Orthophosphate <=> Hypoxanthine + 2-Deoxy-D-ribose 1-phosphate (R02748, EC 2.4.2.1). Catalysed by purine-nucleoside phosphorylase: pnp5b, pnp6, pnp4a, pnp5a.
dIDP => 2'-Deoxyinosine 5'-phosphate. dIDP + H2O <=> 2'-Deoxyinosine 5'-phosphate + Orthophosphate (R10235, EC 3.6.1.64). Catalysed by U8 snoRNA-decapping enzyme: 109970390.
ITP => IDP. ITP + H2O <=> IDP + Orthophosphate (R00719, EC 3.6.1.5). Catalysed by apyrase: entpd3, entpd1.
IDP <=> ITP. ATP + IDP <=> ADP + ITP (R00722, EC 2.7.4.6). Catalysed by nucleoside-diphosphate kinase: nme4, nme3, 109965170, nme7, 109967545, nme6; adenylate/nucleoside-diphosphate kinase: ak9.
IDP => IMP. IDP + H2O <=> IMP + Orthophosphate (R00961, EC 3.6.1.5, 3.6.1.6, 3.6.1.64). Catalysed by apyrase: entpd3, entpd1; ectonucleoside triphosphate diphosphohydrolase 5/6: entpd5a, entpd5b, entpd6; soluble calcium-activated nucleotidase 1: cant1b, cant1a; ectonucleoside triphosphate diphosphohydrolase 4: entpd4; U8 snoRNA-decapping enzyme: 109970390.
dAMP <=> dADP. ATP + dAMP <=> ADP + dADP (R01547, EC 2.7.4.3). Catalysed by adenylate kinase: ak5, ak8, ak1, ak4, ak7a, ak7b, ak2; adenylate kinase: ak6; adenylate/nucleoside-diphosphate kinase: ak9.
dAMP => Deoxyadenosine. dAMP + H2O <=> Deoxyadenosine + Orthophosphate (R02088, EC 3.1.3.5, 3.1.3.89). Catalysed by 5'-nucleotidase: 109956373, nt5c2b, 109962310, 109963467, nt5c2a, 109968368, nt5m, nt5c1aa; 5'-deoxynucleotidase: hddc2; 5'-nucleotidase: nt5e.
Deoxyadenosine => dAMP. ATP + Deoxyadenosine <=> ADP + dAMP (R02089, EC 2.7.1.76). Catalysed by deoxycitidine/deoxyadenosine/deoxyguanosine kinase: dck.
Deoxyadenosine => Deoxyinosine. Deoxyadenosine + H2O <=> Deoxyinosine + Ammonia (R02556, EC 3.5.4.4). Catalysed by adenosine deaminase: ada; adenosine deaminase CECR1: ada2a.
Deoxyadenosine <=> Adenine. Deoxyadenosine + Orthophosphate <=> Adenine + 2-Deoxy-D-ribose 1-phosphate (R02557, EC 2.4.2.1). Catalysed by purine-nucleoside phosphorylase: pnp5b, pnp6, pnp4a, pnp5a.

Name of this pathway: Nucleotide metabolism - Monopterus albus (swamp eel)
KEGG pathway malb01232
Class: Pathway map

[Modules complete in this genome]
Adenine ribonucleotide biosynthesis, IMP => ADP,ATP (M00049)
Guanine ribonucleotide biosynthesis, IMP => GDP,GTP (M00050)
Pyrimidine ribonucleotide biosynthesis, UMP => UDP/UTP,CDP/CTP (M00052)
Deoxyribonucleotide biosynthesis, ADP/GDP/CDP/UDP => dATP/dGTP/dCTP/dUTP (M00053)
Pyrimidine deoxyribonucleotide biosynthesis, UDP => dTTP (M00938)
